One subsystem of SRR9206510.asm1 (Gibbons-Lab/2021_microbiome_course_data), a genome-scale metabolic model of an organism or community that the file does not name: 3 reactions and 6 genes.
The model file names no subsystems; reactions are grouped by the subsystem or pathway that their identifiers have in BiGG, VMH, KEGG or MetaCyc, so a group may be only a fragment of its pathway.

1. 2-dehydro-3-deoxy-phosphogluconate aldolase, EC 4.1.3.16, 4.1.3.42
   4 Hydroxy 2 oxoglutarate <=> Glyoxylate + Pyruvate  (cytosol)
   Genes: k141_72_188
   Rhea 18169, 18170; KEGG R00470; MetaNetX MNXR97219

2. Glyoxylate oxidase
   Glyoxylate + H2O + NAD+ => 2 H+ + NADH + Oxalate  (cytosol)
   Genes: k141_42_36 or k141_89_13
   MetaNetX MNXR100304

3. (3R)-3-Hydroxybutanoyl-CoA hydro-lyase, EC 4.2.1.55
   (R)-3-Hydroxybutyryl-CoA <=> Crotonoyl-CoA + H2O  (cytosol)
   Genes: k141_40_27 or k141_6_40 or k141_96_12
   MetaNetX MNXR94890

Genes: k141_72_188, k141_42_36, k141_89_13, k141_40_27, k141_6_40, k141_96_12

Subsystem: Glyoxylate and dicarboxylate metabolism